Selenoamino acid metabolism in Klebsiella pneumoniae subsp pneumoniae HS11286
Subsystem of AGORA2 Klebsiella pneumoniae subsp pneumoniae HS11286, a genome-scale metabolic model of Klebsiella pneumoniae subsp pneumoniae HS11286, version 2.01. It holds 4 reactions and 6 genes.
Reactions are grouped by the subsystem they have in other AGORA2 strains.

- H2O + selenomethionine ⇌ 2-Oxobutanoate + Methaneselenol + Ammonium in the cytoplasm. Cystathionine Gamma-Lyase (EC 4.4.1.1), encoded by KPHS_34380 [YP_005227738.1] or KPHS_34380.
- H2O + Se-Adenosylselenohomocysteine → Adenosine + Selenohomocysteine in the cytoplasm. Se-Adenosylselenohomocysteine Hydrolase (EC 3.3.1.1), encoded by KPHS_10560 or KPHS_27350.
- Selenohomocysteine + L-serine → H2O + Selenocystathionine in the cytoplasm. Selanocystathionine Beta-Synthase (EC 4.2.1.22), encoded by KPHS_45360.
- ATP + H2O + Selenide → AMP + phosphate + Selenophosphate in the cytoplasm. Selenophosphate Synthase (EC 2.7.9.3), encoded by KPHS_21010 or KPHS_49430 [YP_005229243.1].

Genes: KPHS_34380, KPHS_10560, KPHS_27350, KPHS_45360, KPHS_21010, KPHS_49430